Pathway: Metabolic pathways - Gossypium raimondii (part 7 of 14)
KEGG pathway gra01100
Organism: Gossypium raimondii (Eukaryotes > Plants > Eudicots > Mallow family)
Projected from a reference pathway through KEGG orthologs, so not all of it need apply to this organism.

Adenine ribonucleotide degradation, AMP => Urate (module M00958, partly present)
1. AMP <=> IMP. AMP + H2O <=> IMP + Ammonia (R00181, EC 3.5.4.6). Catalysed by AMP deaminase: 105779933, 105785519, 105799960.
2. IMP <=> Inosine. IMP + H2O <=> Inosine + Orthophosphate (R01126, EC 3.1.3.5). Catalysed by 5'/3'-nucleotidase: 105774531, 105774602, 105777014, 105784739, 105784740.
3. From the substrate of step 1: AMP <=> Adenosine. AMP + H2O <=> Adenosine + Orthophosphate (R00183, EC 3.1.3.5). Catalysed by 5'/3'-nucleotidase: 105774531, 105774602, 105777014, 105784739, 105784740.
4. Adenosine <=> Inosine. Reaction R01560. No gene is listed for this step.
5. Inosine <=> Hypoxanthine. Reaction R01863. No gene is listed for this step.
6. Hypoxanthine <=> Xanthine. Hypoxanthine + NAD+ + H2O <=> Xanthine + NADH + H+ (R01768, EC 1.17.1.4). Catalysed by xanthine dehydrogenase/oxidase: 105799411. Alternatively: Hypoxanthine + Oxygen + H2O <=> Xanthine + Hydrogen peroxide (R01769, EC 1.17.3.2). Catalysed by xanthine dehydrogenase/oxidase: 105799411.
7. Xanthine <=> Urate. Xanthine + NAD+ + H2O <=> Urate + NADH + H+ (R02103, EC 1.17.1.4). Catalysed by xanthine dehydrogenase/oxidase: 105799411. Alternatively: Xanthine + H2O + Oxygen <=> Urate + Hydrogen peroxide (R02107, EC 1.17.3.2). Catalysed by xanthine dehydrogenase/oxidase: 105799411.

Ubiquinone biosynthesis, eukaryotes, 4-hydroxybenzoate + polyprenyl-PP => ubiquinone (module M00128, partly present)
1. 4-Hydroxybenzoate + all-trans-Polyprenyl diphosphate <=> 4-Hydroxy-3-polyprenylbenzoate. all-trans-Polyprenyl diphosphate + 4-Hydroxybenzoate <=> 4-Hydroxy-3-polyprenylbenzoate + Diphosphate (R05000, EC 2.5.1.39). Catalysed by 4-hydroxybenzoate polyprenyltransferase: 105762478, 105764160.
2. 4-Hydroxy-3-polyprenylbenzoate <=> 3,4-Dihydroxy-5-polyprenylbenzoate. 4-Hydroxy-3-polyprenylbenzoate + 2 Reduced [2Fe-2S] ferredoxin + Oxygen + 2 H+ <=> 3,4-Dihydroxy-5-polyprenylbenzoate + 2 Oxidized [2Fe-2S] ferredoxin + H2O (R08770, EC 1.14.15.45). Catalysed by 4-hydroxy-3-polyprenylbenzoate 5-hydroxylase / 2-methoxy-6-polyprenylphenol 4-hydroxylase: 105800352.
3. 3,4-Dihydroxy-5-polyprenylbenzoate <=> 3-Methoxy-4-hydroxy-5-polyprenylbenzoate. 3,4-Dihydroxy-5-polyprenylbenzoate + S-Adenosyl-L-methionine <=> 3-Methoxy-4-hydroxy-5-polyprenylbenzoate + S-Adenosyl-L-homocysteine (R08771, EC 2.1.1.114). Catalysed by polyprenyldihydroxybenzoate methyltransferase / 3-demethylubiquinol 3-O-methyltransferase: 105785987.
4. 3-Methoxy-4-hydroxy-5-polyprenylbenzoate <=> 2-Polyprenyl-6-methoxyphenol. 3-Methoxy-4-hydroxy-5-polyprenylbenzoate <=> 2-Polyprenyl-6-methoxyphenol + CO2 (R08772, EC 4.1.1.130). Catalysed by 4-hydroxy-3-methoxy-5-polyprenylbenzoate decarboxylase: 105794244.
5. 2-Polyprenyl-6-methoxyphenol <=> 2-Methoxy-6-all-trans-polyprenyl-1,4-benzoquinol. 2-Polyprenyl-6-methoxyphenol + 2 Reduced [2Fe-2S] ferredoxin + Oxygen + 2 H+ <=> 2-Methoxy-6-all-trans-polyprenyl-1,4-benzoquinol + 2 Oxidized [2Fe-2S] ferredoxin + H2O (R13426, EC 1.14.15.46). Catalysed by 4-hydroxy-3-polyprenylbenzoate 5-hydroxylase / 2-methoxy-6-polyprenylphenol 4-hydroxylase: 105800352.
6. 2-Methoxy-6-all-trans-polyprenyl-1,4-benzoquinol <=> 5-Methoxy-2-methyl-3-(all-trans-polyprenyl)benzene-1,4-diol. S-Adenosyl-L-methionine + 2-Methoxy-6-all-trans-polyprenyl-1,4-benzoquinol <=> S-Adenosyl-L-homocysteine + 5-Methoxy-2-methyl-3-(all-trans-polyprenyl)benzene-1,4-diol (R09737, EC 2.1.1.201). Catalysed by 2-methoxy-6-polyprenyl-1,4-benzoquinol methylase: 105790178.
7. 5-Methoxy-2-methyl-3-(all-trans-polyprenyl)benzene-1,4-diol => 2-Polyprenyl-3-methyl-6-methoxy-1,4-benzoquinone. Reaction R13456. No gene is listed for this step.
8. 2-Polyprenyl-3-methyl-6-methoxy-1,4-benzoquinone <=> 2-Polyprenyl-3-methyl-5-hydroxy-6-methoxy-1,4-benzoquinone. Reaction R13408. No gene is listed for this step.
9. 2-Polyprenyl-3-methyl-5-hydroxy-6-methoxy-1,4-benzoquinone <=> Ubiquinone. 2-Polyprenyl-3-methyl-5-hydroxy-6-methoxy-1,4-benzoquinone + S-Adenosyl-L-methionine <=> Ubiquinone + S-Adenosyl-L-homocysteine (R08781, EC 2.1.1.64). Catalysed by polyprenyldihydroxybenzoate methyltransferase / 3-demethylubiquinol 3-O-methyltransferase: 105785987.

Malonate semialdehyde pathway, propanoyl-CoA => acetyl-CoA (module M00013, partly present)
1. Propanoyl-CoA <=> Propenoyl-CoA. Propanoyl-CoA + Oxygen <=> Propenoyl-CoA + Hydrogen peroxide (R12356, EC 1.3.3.6). Catalysed by acyl-CoA oxidase: 105764227, 105765087, 105767243, 105774243, 105774252, 105778147, 105794833, 105799958, 105800282, 105801965, 105804245.
2. Propenoyl-CoA <=> 3-Hydroxypropionyl-CoA. 3-Hydroxypropionyl-CoA <=> Propenoyl-CoA + H2O (R03045, EC 4.2.1.17). Catalysed by enoyl-CoA hydratase: 105797214.
3. 3-Hydroxypropionyl-CoA <=> 3-Hydroxypropanoate. 3-Hydroxypropanoate + CoA <=> 3-Hydroxypropionyl-CoA + H2O (R03158, EC 3.1.2.4). Catalysed by 3-hydroxyisobutyryl-CoA hydrolase: 105768158, 105774120, 105774505, 105783450, 105791041, 105802562, 105803491.
4. 3-Hydroxypropanoate <=> 3-Oxopropanoate. 3-Hydroxypropanoate + NAD+ <=> 3-Oxopropanoate + NADH + H+ (R01608, EC 1.1.1.59). Catalysed by 3-hydroxyisobutyrate/3-hydroxypropionate dehydrogenase: 105793915.
5. 3-Oxopropanoate <=> Acetyl-CoA. 3-Oxopropanoate + CoA + NAD+ <=> Acetyl-CoA + CO2 + NADH + H+ (R00705, EC 1.2.1.18, 1.2.1.27). Catalysed by malonate-semialdehyde dehydrogenase (acetylating) / methylmalonate-semialdehyde dehydrogenase: 105776556, 105795128, 105795129. Alternatively: 3-Oxopropanoate + CoA + NADP+ <=> Acetyl-CoA + CO2 + NADPH + H+ (R00706, EC 1.2.1.18). Catalysed by malonate-semialdehyde dehydrogenase (acetylating) / methylmalonate-semialdehyde dehydrogenase: 105776556, 105795128, 105795129.

Purine degradation, xanthine => urea (module M00546, partly present)
1. Xanthine <=> Urate. Reaction R02103 (105799411), as in step 7 of module M00958. Alternatively: Reaction R02107 (105799411), as in step 7 of module M00958.
2. Urate <=> 5-Hydroxyisourate. Urate + Oxygen + H2O <=> 5-Hydroxyisourate + Hydrogen peroxide (R02106, EC 1.7.3.3). Catalysed by urate oxidase: 105779785.
3. 5-Hydroxyisourate <=> 5-Hydroxy-2-oxo-4-ureido-2,5-dihydro-1H-imidazole-5-carboxylate. 5-Hydroxyisourate + H2O <=> 5-Hydroxy-2-oxo-4-ureido-2,5-dihydro-1H-imidazole-5-carboxylate (R06601, EC 3.5.2.17). Catalysed by 5-hydroxyisourate hydrolase / 2-oxo-4-hydroxy-4-carboxy-5-ureidoimidazoline decarboxylase: 105784728.
4. 5-Hydroxy-2-oxo-4-ureido-2,5-dihydro-1H-imidazole-5-carboxylate <=> (S)-Allantoin. 5-Hydroxy-2-oxo-4-ureido-2,5-dihydro-1H-imidazole-5-carboxylate <=> (S)-Allantoin + CO2 (R06604, EC 4.1.1.97). Catalysed by 5-hydroxyisourate hydrolase / 2-oxo-4-hydroxy-4-carboxy-5-ureidoimidazoline decarboxylase: 105784728.
5. (S)-Allantoin <=> Allantoate. (S)-Allantoin + H2O <=> Allantoate (R02425, EC 3.5.2.5). Catalysed by allantoinase: 105777851.
6. Allantoate <=> Urea. Reaction R02422. No gene is listed for this step.

Ascorbate biosynthesis, animals, glucose-1P => ascorbate (module M00129, partly present)
1. D-Glucose 1-phosphate <=> UDP-glucose. Reaction R00289 (105790402, 105803644, 105804359, 105783427, 105792654, 105777429), as in step 1 of module M00854.
2. UDP-glucose <=> UDP-glucuronate. Reaction R00286 (105763587, 105764476, 105784316, 105788243, 105794230, 105802497), as in step 1 of module M00997.
3. UDP-glucuronate <=> beta-D-Glucuronoside. Reaction R01383. No gene is listed for this step.
4. beta-D-Glucuronoside <=> D-Glucuronate. Reaction R01478. No gene is listed for this step.
5. D-Glucuronate <=> L-Gulonate. L-Gulonate + NADP+ <=> D-Glucuronate + NADPH + H+ (R01481, EC 1.1.1.2). Catalysed by alcohol dehydrogenase (NADP+): 105761840, 105764409, 105779420, 105779421, 105779422, 105779423, 105782346, 105785113, 105789859, 105794302, 105799827.
6. L-Gulonate <=> L-Gulono-1,4-lactone. Reaction R02933. No gene is listed for this step.
7. L-Gulono-1,4-lactone => Ascorbate. L-Gulono-1,4-lactone + Oxygen <=> L-xylo-Hexulonolactone + Hydrogen peroxide (R03184, EC 1.1.3.8). Catalysed by L-gulonolactone oxidase: 105763150, 105763957. Then: Ascorbate <=> L-xylo-Hexulonolactone (R00647). Non-enzymatic. Alternatively: L-Gulono-1,4-lactone + Oxygen <=> Ascorbate + Hydrogen peroxide (R10053, EC 1.1.3.8). Catalysed by L-gulonolactone oxidase: 105763150, 105763957.

Pantothenate biosynthesis, valine/L-aspartate => pantothenate (module M00119, partly present)
1. L-Valine <=> 3-Methyl-2-oxobutanoic acid. Reaction R01214 (105770382, 105770827, 105774663, 105786051, 105786055, 105797277, 105804077), as in step 5 of module M00019.
2. 3-Methyl-2-oxobutanoic acid <=> 2-Dehydropantoate. 5,10-Methylenetetrahydrofolate + 3-Methyl-2-oxobutanoic acid + H2O <=> Tetrahydrofolate + 2-Dehydropantoate (R01226, EC 2.1.2.11). Catalysed by 3-methyl-2-oxobutanoate hydroxymethyltransferase: 105790344, 105791627.
3. 2-Dehydropantoate <=> (R)-Pantoate. Reaction R02472. No gene is listed for this step.
4. New starting compound: L-Aspartate <=> beta-Alanine. L-Aspartate <=> beta-Alanine + CO2 (R00489, EC 4.1.1.15). Catalysed by glutamate decarboxylase: 105764387, 105765702, 105785601, 105794343, 105800034.
5. (R)-Pantoate + beta-Alanine <=> Pantothenate. ATP + (R)-Pantoate + beta-Alanine <=> AMP + Diphosphate + Pantothenate (R02473, EC 6.3.2.1). Catalysed by pantoate--beta-alanine ligase: 105799032.

beta-Oxidation, peroxisome, VLCFA (module M00861, partly present)
1. (6Z,9Z,12Z,15Z,18Z,21Z)-Tetracosahexaenoyl-CoA => (2E,6Z,9Z,12Z,15Z,18Z,21Z)-Tetracosaheptaenoyl-CoA. (6Z,9Z,12Z,15Z,18Z,21Z)-Tetracosahexaenoyl-CoA + Oxygen <=> (2E,6Z,9Z,12Z,15Z,18Z,21Z)-Tetracosaheptaenoyl-CoA + Hydrogen peroxide (R07934, EC 1.3.3.6). Catalysed by acyl-CoA oxidase: 105764227, 105765087, 105767243, 105774243, 105774252, 105778147, 105794833, 105799958, 105800282, 105801965, 105804245.
2. (2E,6Z,9Z,12Z,15Z,18Z,21Z)-Tetracosaheptaenoyl-CoA => (3R,6Z,9Z,12Z,15Z,18Z,21Z)-3-Hydroxytetracosahexaenoyl-CoA. Reaction R07935. No gene is listed for this step.
3. (3R,6Z,9Z,12Z,15Z,18Z,21Z)-3-Hydroxytetracosahexaenoyl-CoA => (6Z,9Z,12Z,15Z,18Z,21Z)-3-Oxotetracosahexaenoyl-CoA. Reaction R07936. No gene is listed for this step.
4. (6Z,9Z,12Z,15Z,18Z,21Z)-3-Oxotetracosahexaenoyl-CoA => (4Z,7Z,10Z,13Z,16Z,19Z)-Docosahexaenoyl-CoA. (4Z,7Z,10Z,13Z,16Z,19Z)-Docosahexaenoyl-CoA + Acetyl-CoA <=> CoA + (6Z,9Z,12Z,15Z,18Z,21Z)-3-Oxotetracosahexaenoyl-CoA (R07937, EC 2.3.1.16). Catalysed by acetyl-CoA acyltransferase 1: 105776793, 105798950, 105803268.
5. New starting compound: (6Z,9Z,12Z,15Z,18Z)-Tetracosapentaenoyl-CoA => (2E,6Z,9Z,12Z,15Z,18Z)-Tetracosahexaenoyl-CoA. (6Z,9Z,12Z,15Z,18Z)-Tetracosapentaenoyl-CoA + Oxygen <=> (2E,6Z,9Z,12Z,15Z,18Z)-Tetracosahexaenoyl-CoA + Hydrogen peroxide (R07950, EC 1.3.3.6). Catalysed by acyl-CoA oxidase: 105764227, 105765087, 105767243, 105774243, 105774252, 105778147, 105794833, 105799958, 105800282, 105801965, 105804245.
6. (2E,6Z,9Z,12Z,15Z,18Z)-Tetracosahexaenoyl-CoA => (3R,6Z,9Z,12Z,15Z,18Z)-3-Hydroxytetracosapentaenoyl-CoA. Reaction R07951. No gene is listed for this step.
7. (3R,6Z,9Z,12Z,15Z,18Z)-3-Hydroxytetracosapentaenoyl-CoA => (6Z,9Z,12Z,15Z,18Z)-3-Oxotetracosapentaenoyl-CoA. Reaction R07952. No gene is listed for this step.
8. (6Z,9Z,12Z,15Z,18Z)-3-Oxotetracosapentaenoyl-CoA => (4Z,7Z,10Z,13Z,16Z)-Docosapentaenoyl-CoA. (4Z,7Z,10Z,13Z,16Z)-Docosapentaenoyl-CoA + Acetyl-CoA <=> CoA + (6Z,9Z,12Z,15Z,18Z)-3-Oxotetracosapentaenoyl-CoA (R07953, EC 2.3.1.16). Catalysed by acetyl-CoA acyltransferase 1: 105776793, 105798950, 105803268.

Mugineic acid biosynthesis, methionine => 3-epihydroxymugineic acid (module M00953, partly present)
1. L-Methionine <=> S-Adenosyl-L-methionine. Reaction R00177 (105761800, 105764021, 105767973, 105791487, 105795115, 105796950, 105799748, 105802918), as in step 1 of module M00034.
2. S-Adenosyl-L-methionine <=> Nicotianamine. 3 S-Adenosyl-L-methionine <=> 3 5'-Methylthioadenosine + Nicotianamine (R00075, EC 2.5.1.43). Catalysed by nicotianamine synthase: 105761119, 105767526, 105781107, 105792468, 105793510.
3. Nicotianamine <=> 3''-Deamino-3''-oxonicotianamine. Reaction R07277. No gene is listed for this step.
4. 3''-Deamino-3''-oxonicotianamine <=> 2'-Deoxymugineic acid. 2'-Deoxymugineic acid + NAD+ <=> 3''-Deamino-3''-oxonicotianamine + NADH + H+ (R07141, EC 1.1.1.285). Catalysed by 3''-deamino-3''-oxonicotianamine reductase: 105785607, 105785609, 105794702, 105794703, 105796660. Alternatively: 2'-Deoxymugineic acid + NADP+ <=> 3''-Deamino-3''-oxonicotianamine + NADPH + H+ (R07142, EC 1.1.1.285). Catalysed by 3''-deamino-3''-oxonicotianamine reductase: 105785607, 105785609, 105794702, 105794703, 105796660.
5. 2'-Deoxymugineic acid <=> Mugineic acid. Reaction R07185. No gene is listed for this step.
6. Mugineic acid <=> 3-Epihydroxymugineic acid. Reaction R07186. No gene is listed for this step.
7. From the product of step 4: 2'-Deoxymugineic acid <=> 3-Epihydroxy-2'-deoxymugineic acid. Reaction R07187. No gene is listed for this step.
8. 3-Epihydroxy-2'-deoxymugineic acid <=> 3-Epihydroxymugineic acid. Reaction R12826. No gene is listed for this step.

Pantothenate biosynthesis, 2-oxoisovalerate/spermine => pantothenate (module M00913, partly present)
1. 3-Methyl-2-oxobutanoic acid <=> 2-Dehydropantoate. Reaction R01226 (105790344, 105791627), as in step 2 of module M00119.
2. 2-Dehydropantoate <=> (R)-Pantoate. Reaction R02472. No gene is listed for this step.
3. New starting compound: Spermine <=> 3-Aminopropanal. Spermine + Oxygen + H2O <=> Spermidine + 3-Aminopropanal + Hydrogen peroxide (R09076, EC 1.5.3.16, 1.5.3.17). Catalysed by spermine oxidase: 105768758, 105792069; polyamine oxidase: 105790586, 105791756; polyamine oxidase: 105763643, 105790392.
4. 3-Aminopropanal <=> beta-Alanine. 3-Aminopropanal + NAD+ + H2O <=> beta-Alanine + NADH + H+ (R00904, EC 1.2.1.3). Catalysed by aldehyde dehydrogenase (NAD+): 105764264, 105765714, 105768632, 105768765, 105771253, 105773428, 105779810, 105787498, 105796901, 105797162; aldehyde dehydrogenase family 7 member A1: 105773235.
5. (R)-Pantoate + beta-Alanine <=> Pantothenate. Reaction R02473 (105799032), as in step 5 of module M00119.

Ornithine-ammonia cycle (module M00978, partly present)
1. Ammonia <=> L-Glutamine. ATP + L-Glutamate + Ammonia <=> ADP + Orthophosphate + L-Glutamine (R00253, EC 6.3.1.2). Catalysed by glutamine synthetase: 105773888, 105780042, 105784297, 105796579, 105800327, 105801163, 105803633.
2. L-Glutamine <=> Carbamoyl phosphate. 2 ATP + L-Glutamine + HCO3- + H2O <=> 2 ADP + Orthophosphate + L-Glutamate + Carbamoyl phosphate (R00575, EC 6.3.5.5). Catalysed by carbamoyl-phosphate synthase large subunit: 105778711; carbamoyl-phosphate synthase small subunit: 105788106, 105802301.
3. Carbamoyl phosphate <=> L-Citrulline. Carbamoyl phosphate + L-Ornithine <=> Orthophosphate + L-Citrulline (R01398, EC 2.1.3.3). Catalysed by ornithine carbamoyltransferase: 105769056.
4. L-Citrulline <=> N-(L-Arginino)succinate. ATP + L-Citrulline + L-Aspartate <=> AMP + Diphosphate + N-(L-Arginino)succinate (R01954, EC 6.3.4.5). Catalysed by argininosuccinate synthase: 105786355.
5. N-(L-Arginino)succinate <=> L-Arginine. Reaction R01086. No gene is listed for this step.
6. L-Arginine <=> CO2 + Ammonia. Reaction R13308. No gene is listed for this step.

Phenylalanine biosynthesis, chorismate => phenylpyruvate => phenylalanine (module M00024, partly present)
1. Chorismate <=> Prephenate. Reaction R01715 (105768160, 105772760, 105782687, 105802482, 105802486), as in step 1 of module M00910.
2. Prephenate <=> Phenylpyruvate. Prephenate <=> Phenylpyruvate + H2O + CO2 (R01373, EC 4.2.1.51, 4.2.1.91). Catalysed by arogenate/prephenate dehydratase: 105773020, 105790001, 105793409, 105799193, 105799298, 105799316.
3. Phenylpyruvate <=> L-Phenylalanine. L-Phenylalanine + 2-Oxoglutarate <=> Phenylpyruvate + L-Glutamate (R00694, EC 2.6.1.1, 2.6.1.5, 2.6.1.9). Catalysed by aspartate aminotransferase, chloroplastic: 105769868, 105773615; tyrosine aminotransferase: 105782332, 105784054, 105794853, 105794854; histidinol-phosphate aminotransferase: 105799443; aspartate aminotransferase, cytoplasmic: 105763851, 105764130, 105772689; aspartate aminotransferase, mitochondrial: 105778573, 105798041; bifunctional aspartate aminotransferase and glutamate/aspartate-prephenate aminotransferase: 105783269, 105804256.

Methionine degradation (module M00035, partly present)
1. L-Methionine <=> S-Adenosyl-L-methionine. Reaction R00177 (105761800, 105764021, 105767973, 105791487, 105795115, 105796950, 105799748, 105802918), as in step 1 of module M00034.
2. S-Adenosyl-L-methionine <=> S-Adenosyl-L-homocysteine. S-Adenosyl-L-methionine + DNA cytosine <=> S-Adenosyl-L-homocysteine + 5-Methylcytosine in DNA (R04858, EC 2.1.1.37). Catalysed by DNA (cytosine-5)-methyltransferase 1: 105779935, 105785483, 105786098, 105791870; DNA (cytosine-5)-methyltransferase 3: 105770274.
3. S-Adenosyl-L-homocysteine <=> L-Homocysteine. S-Adenosyl-L-homocysteine + H2O <=> Adenosine + L-Homocysteine (R00192, EC 3.13.2.1). Catalysed by adenosylhomocysteinase: 105776320, 105788541, 105796484, 105800388.
4. L-Serine + L-Homocysteine <=> L-Cystathionine. Reaction R01290. No gene is listed for this step.

Inositol phosphate metabolism, PI=> PIP2 => Ins(1,4,5)P3 => Ins(1,3,4,5)P4 (module M00130, partly present)
1. 1-Phosphatidyl-D-myo-inositol <=> 1-Phosphatidyl-1D-myo-inositol 4-phosphate. ATP + 1-Phosphatidyl-D-myo-inositol <=> ADP + 1-Phosphatidyl-1D-myo-inositol 4-phosphate (R03361, EC 2.7.1.67). Catalysed by phosphatidylinositol 4-kinase A: 105779501, 105795146; phosphatidylinositol 4-kinase B: 105763569.
2. 1-Phosphatidyl-1D-myo-inositol 4-phosphate <=> 1-Phosphatidyl-D-myo-inositol 4,5-bisphosphate. ATP + 1-Phosphatidyl-1D-myo-inositol 4-phosphate <=> ADP + 1-Phosphatidyl-D-myo-inositol 4,5-bisphosphate (R03469, EC 2.7.1.68). Catalysed by 1-phosphatidylinositol-4-phosphate 5-kinase: 105762438, 105767918, 105769617, 105770209, 105770518, 105776478, 105779669, 105780930, 105781219, 105786395, 105787346, 105788327, 105791551, 105795477.
3. 1-Phosphatidyl-D-myo-inositol 4,5-bisphosphate <=> D-myo-Inositol 1,4,5-trisphosphate. 1-Phosphatidyl-D-myo-inositol 4,5-bisphosphate + H2O <=> D-myo-Inositol 1,4,5-trisphosphate + 1,2-Diacyl-sn-glycerol (R03435, EC 3.1.4.11). Catalysed by phosphatidylinositol phospholipase C, delta: 105768302, 105770227, 105770228, 105771549, 105773437, 105777827, 105780353, 105799161.
4. D-myo-Inositol 1,4,5-trisphosphate <=> 1D-myo-Inositol 1,3,4,5-tetrakisphosphate. Reaction R03433. No gene is listed for this step.

CMP-KDO biosynthesis, ribulose-5P => CMP-KDO (module M00063, partly present)
1. D-Ribulose 5-phosphate <=> D-Arabinose 5-phosphate. D-Arabinose 5-phosphate <=> D-Ribulose 5-phosphate (R01530, EC 5.3.1.13). Catalysed by arabinose-5-phosphate isomerase: 105798069, 105803212.
2. D-Arabinose 5-phosphate <=> 3-Deoxy-D-manno-octulosonate 8-phosphate. 3-Deoxy-D-manno-octulosonate 8-phosphate + Orthophosphate <=> Phosphoenolpyruvate + D-Arabinose 5-phosphate + H2O (R03254, EC 2.5.1.55). Catalysed by 2-dehydro-3-deoxyphosphooctonate aldolase (KDO 8-P synthase): 105790886.
3. 3-Deoxy-D-manno-octulosonate 8-phosphate <=> 3-Deoxy-D-manno-octulosonate. Reaction R03350. No gene is listed for this step.
4. 3-Deoxy-D-manno-octulosonate <=> CMP-3-deoxy-D-manno-octulosonate. CTP + 3-Deoxy-D-manno-octulosonate <=> Diphosphate + CMP-3-deoxy-D-manno-octulosonate (R03351, EC 2.7.7.38). Catalysed by 3-deoxy-manno-octulosonate cytidylyltransferase (CMP-KDO synthetase): 105766533.

Isoleucine biosynthesis, pyruvate => 2-oxobutanoate (module M00535, partly present)
1. Pyruvate <=> (R)-2-Methylmalate. Reaction R07399. No gene is listed for this step.
2. (R)-2-Methylmalate <=> 2-Methylmaleate. (R)-2-Methylmalate <=> 2-Methylmaleate + H2O (R03896, EC 4.2.1.35). Catalysed by 3-isopropylmalate/(R)-2-methylmalate dehydratase large subunit: 105798826, 105798827, 105800622; 3-isopropylmalate/(R)-2-methylmalate dehydratase small subunit: 105779521, 105795010.
3. 2-Methylmaleate <=> D-erythro-3-Methylmalate. 2-Methylmaleate + H2O <=> D-erythro-3-Methylmalate (R03898, EC 4.2.1.35). Catalysed by 3-isopropylmalate/(R)-2-methylmalate dehydratase large subunit: 105798826, 105798827, 105800622; 3-isopropylmalate/(R)-2-methylmalate dehydratase small subunit: 105779521, 105795010.
4. D-erythro-3-Methylmalate <=> 2-Oxobutanoate. 2-Oxobutanoate + CO2 + NADH + H+ <=> D-erythro-3-Methylmalate + NAD+ (R00994, EC 1.1.1.85). Catalysed by 3-isopropylmalate dehydrogenase: 105776728.

Galactose degradation, Leloir pathway, galactose => alpha-D-glucose-1P (module M00632, partly present)
1. D-Galactose <=> alpha-D-Galactose (R10619, EC 5.1.3.3). Catalysed by aldose 1-epimerase: 105779865, 105794091, 105798243, 105800889.
2. alpha-D-Galactose <=> alpha-D-Galactose 1-phosphate. Reaction R01092. No gene is listed for this step.
3. alpha-D-Galactose 1-phosphate + UDP-glucose <=> UDP-alpha-D-galactose + D-Glucose 1-phosphate. UDP-glucose + alpha-D-Galactose 1-phosphate <=> D-Glucose 1-phosphate + UDP-alpha-D-galactose (R00955, EC 2.7.7.12). Catalysed by UDPglucose--hexose-1-phosphate uridylyltransferase: 105804765.
4. UDP-alpha-D-galactose <=> UDP-glucose. UDP-glucose <=> UDP-alpha-D-galactose (R00291, EC 5.1.3.2). Catalysed by UDP-glucose 4-epimerase: 105765199, 105779316, 105786387, 105788213, 105791339, 105792185, 105800211.

Keratan sulfate degradation (module M00079, partly present)
1. Keratan sulfate <=> (Gal)2 (GlcNAc)2 (S)3. Reaction R07805. No gene is listed for this step.
2. (Gal)2 (GlcNAc)2 (S)3 <=> (Gal)2 (GlcNAc)2 (S)2. Reaction R07806. No gene is listed for this step.
3. (Gal)2 (GlcNAc)2 (S)2 <=> (Gal)1 (GlcNAc)2 (S)2. G01977 + H2O <=> G13073 + D-Galactose (R07807, EC 3.2.1.23). Catalysed by beta-galactosidase: 105767722.
4. (Gal)1 (GlcNAc)2 (S)2 <=> (Gal)1 (GlcNAc)2 (S)1. Reaction R07808. No gene is listed for this step.
5. (Gal)1 (GlcNAc)2 (S)1 <=> (Gal)1 (GlcNAc)1 (S)1. G13074 + H2O <=> G01391 + N-Acetyl-D-glucosamine (R07809, EC 3.2.1.52). Catalysed by hexosaminidase: 105778667, 105780330, 105804499.
* Alternative to steps 4-5: (Gal)1 (GlcNAc)2 (S)2 <=> (Gal)1 (GlcNAc)1 (S)1. G13073 + H2O <=> G01391 + N-Acetyl-D-glucosamine 6-sulfate (R07810, EC 3.2.1.52). Catalysed by hexosaminidase: 105778667, 105780330, 105804499.

Betaine degradation, bacteria, betaine => pyruvate (module M00975, partly present)
1. Betaine <=> N,N-Dimethylglycine. Reaction R13016. No gene is listed for this step.
2. N,N-Dimethylglycine <=> Sarcosine. Reaction R01564 or R01565 or R13028. No gene is listed for this step.
3. Sarcosine <=> Glycine. Sarcosine + H2O + Oxygen <=> Glycine + Formaldehyde + Hydrogen peroxide (R00610, EC 1.5.3.1). Catalysed by sarcosine oxidase / L-pipecolate oxidase: 105773229.
4. Glycine <=> L-Serine. Reaction R00945 (105769422, 105769598, 105772902, 105776744, 105779388, 105795291, 105797199, 105797261, 105800386, 105804112), as in step 6 of module M00532.
5. L-Serine <=> Pyruvate. L-Serine <=> Pyruvate + Ammonia (R00220, EC 4.3.1.19). Catalysed by threonine dehydratase: 105767661, 105799721.

GPI-anchor remodeling (module M00983, partly present)
1. C22970 <=> C22971. C22970 + H2O <=> C22971 + Hexadecanoic acid (R13398, EC 3.-.-.-). Catalysed by GPI inositol-deacylase: 105775832, 105798405.
2. C22971 <=> C22963. C22971 + H2O <=> C22963 + Ethanolamine phosphate (R13399, EC 3.1.-.-). Catalysed by ethanolamine phosphate phosphodiesterase: 105782581, 105786127.
3. C22963 <=> C22964. C22963 + H2O <=> C22964 + Unsaturated fatty acid (R13394, EC 3.1.1.-). Catalysed by post-GPI attachment to proteins factor 3: 105765574, 105783253, 105792792, 105801770.
4. C22964 <=> C22965. Reaction R13396. No gene is listed for this step.

Phosphatidylcholine (PC) biosynthesis, choline => PC (module M00090, partly present)
1. Choline <=> Choline phosphate. ATP + Choline <=> ADP + Choline phosphate (R01021, EC 2.7.1.32). Catalysed by choline/ethanolamine kinase: 105770435, 105770444, 105774025, 105776780.
2. Choline phosphate <=> CDP-choline. CTP + Choline phosphate <=> Diphosphate + CDP-choline (R01890, EC 2.7.7.15). Catalysed by choline-phosphate cytidylyltransferase: 105802146, 105803488.
3. CDP-choline <=> Phosphatidylcholine. Reaction R01321. No gene is listed for this step.

Phosphatidylethanolamine (PE) biosynthesis, PA => PS => PE (module M00093, partly present)
1. Phosphatidate <=> CDP-diacylglycerol. CTP + Phosphatidate <=> Diphosphate + CDP-diacylglycerol (R01799, EC 2.7.7.41). Catalysed by phosphatidate cytidylyltransferase: 105768698, 105773219, 105776070, 105781236, 105790240, 105797674.
2. CDP-diacylglycerol <=> Phosphatidylserine. Reaction R01800. No gene is listed for this step.
3. Phosphatidylserine <=> Phosphatidylethanolamine. Phosphatidylserine <=> Phosphatidylethanolamine + CO2 (R02055, EC 4.1.1.65). Catalysed by phosphatidylserine decarboxylase: 105762709, 105789264.

Glycogen degradation, glycogen => glucose-6P (module M00855, partly present)
1. Starch <=> D-Glucose 1-phosphate. Starch + Orthophosphate <=> Amylose + D-Glucose 1-phosphate (R02111, EC 2.4.1.1). Catalysed by glycogen phosphorylase: 105766808, 105782375, 105783565, 105798130; 4-alpha-glucanotransferase: 105772551, 105787870.
2. D-Glucose 1-phosphate <=> D-Glucose 6-phosphate (R08639, EC 5.4.2.2). Catalysed by phosphoglucomutase: 105765587, 105780227, 105785679.

Further reactions
* trans-Hex-2-enoyl-CoA <=> Hexanoyl-CoA. trans-Hex-2-enoyl-CoA + NADPH + H+ <=> Hexanoyl-CoA + NADP+ (R06985, EC 1.3.1.38). Catalysed by mitochondrial enoyl-[acyl-carrier protein] reductase / trans-2-enoyl-CoA reductase: 105788920.
* trans-Oct-2-enoyl-CoA <=> Octanoyl-CoA. Octanoyl-CoA + NADP+ <=> trans-Oct-2-enoyl-CoA + NADPH + H+ (R03776, EC 1.3.1.38). Catalysed by mitochondrial enoyl-[acyl-carrier protein] reductase / trans-2-enoyl-CoA reductase: 105788920.
* trans-Dec-2-enoyl-CoA <=> Decanoyl-CoA. Decanoyl-CoA + NADP+ <=> trans-Dec-2-enoyl-CoA + NADPH + H+ (R04753, EC 1.3.1.38). Catalysed by mitochondrial enoyl-[acyl-carrier protein] reductase / trans-2-enoyl-CoA reductase: 105788920.
* 2-trans-Dodecenoyl-CoA <=> Lauroyl-CoA. Lauroyl-CoA + NADP+ <=> 2-trans-Dodecenoyl-CoA + NADPH + H+ (R03856, EC 1.3.1.38). Catalysed by mitochondrial enoyl-[acyl-carrier protein] reductase / trans-2-enoyl-CoA reductase: 105788920.
* trans-Tetradec-2-enoyl-CoA <=> Tetradecanoyl-CoA. Tetradecanoyl-CoA + NADP+ <=> trans-Tetradec-2-enoyl-CoA + NADPH + H+ (R03989, EC 1.3.1.38). Catalysed by mitochondrial enoyl-[acyl-carrier protein] reductase / trans-2-enoyl-CoA reductase: 105788920.
* trans-Hexadec-2-enoyl-CoA <=> Palmitoyl-CoA. Palmitoyl-CoA + NADP+ <=> trans-Hexadec-2-enoyl-CoA + NADPH + H+ (R01278, EC 1.3.1.38). Catalysed by mitochondrial enoyl-[acyl-carrier protein] reductase / trans-2-enoyl-CoA reductase: 105788920.
* Zymosterol <=> Fecosterol. S-Adenosyl-L-methionine + Zymosterol <=> S-Adenosyl-L-homocysteine + Fecosterol (R04427, EC 2.1.1.41). Catalysed by sterol 24-C-methyltransferase: 105790583.
* Succinate semialdehyde <=> 4-Hydroxybutanoic acid. 4-Hydroxybutanoic acid + NADP+ <=> Succinate semialdehyde + H+ + NADPH (R09281, EC 1.1.1.-). Catalysed by glyoxylate/succinic semialdehyde reductase: 105776842, 105790362, 105803374.
* Citrate <=> Acetyl-CoA. ATP + Citrate + CoA <=> ADP + Orthophosphate + Acetyl-CoA + Oxaloacetate (R00352, EC 2.3.3.8). Catalysed by ATP citrate (pro-S)-lyase: 105761144, 105764281, 105775358, 105776929, 105780193, 105797775.
* 2-Oxoglutarate <=> L-Glutamate. L-Glutamate + NADP+ + H2O <=> 2-Oxoglutarate + Ammonia + NADPH + H+ (R00248, EC 1.4.1.3, 1.4.1.4). Catalysed by glutamate dehydrogenase (NAD(P)+): 105764862, 105765060, 105788568, 105792558, 105804769; glutamate dehydrogenase (NADP+): 105777306.
* Isopentenyl phosphate <=> Isopentenyl diphosphate. ATP + Isopentenyl phosphate <=> ADP + Isopentenyl diphosphate (R10093, EC 2.7.4.26). Catalysed by isopentenyl phosphate kinase: 105783960.
* (S)-2,3-Epoxysqualene <=> beta-Amyrin (R06469, EC 5.4.99.39). Catalysed by beta-amyrin synthase: 105770710.
* beta-Amyrin <=> Oleanolic acid. beta-Amyrin + 3 Oxygen + 3 [Reduced NADPH---hemoprotein reductase] <=> Oleanolic acid + 3 [Oxidized NADPH---hemoprotein reductase] + 4 H2O (R10924, EC 1.14.14.126). Catalysed by beta-amyrin 28-monooxygenase: 105767622, 105776509, 105781233, 105781243, 105790134.
* Delta1-Piperideine-2-carboxylate <=> L-Pipecolate. L-Pipecolate + NADP+ <=> Delta1-Piperideine-2-carboxylate + NADPH + H+ (R02203, EC 1.5.1.1). Catalysed by 1-piperideine-2-carboxylate/1-pyrroline-2-carboxylate reductase [NAD(P)H]: 105765507.
* 2-Oxoadipate <=> (R)-2-Hydroxyglutarate. 2-Oxoadipate + Oxygen <=> (R)-2-Hydroxyglutarate + CO2 (R13011, EC 1.13.11.93). Catalysed by 2-oxoadipate dioxygenase/decarboxylase: 105782456.
* Dodecanoyl-[acyl-carrier protein] <=> Dodecanoic acid. Dodecanoyl-[acyl-carrier protein] + H2O <=> Acyl-carrier protein + Dodecanoic acid (R04014, EC 3.1.2.14, 3.1.2.21). Catalysed by fatty acyl-ACP thioesterase B: 105765848, 105771957, 105773608, 105781329, 105792884.
* (+)-Pinoresinol <=> Lariciresinol. Lariciresinol + NADP+ <=> (+)-Pinoresinol + NADPH + H+ (R10225, EC 1.23.1.1). Catalysed by pinoresinol/lariciresinol reductase: 105791865, 105791869.
* Lariciresinol <=> Secoisolariciresinol. Secoisolariciresinol + NADP+ <=> Lariciresinol + NADPH + H+ (R10226, EC 1.23.1.2). Catalysed by pinoresinol/lariciresinol reductase: 105791865, 105791869.
* Xylitol <=> D-Xylulose. Xylitol + NAD+ <=> D-Xylulose + NADH + H+ (R01896, EC 1.1.1.14). Catalysed by L-iditol 2-dehydrogenase: 105765579, 105765580, 105798495.
* D-Xylulose <=> D-Xylulose 5-phosphate. ATP + D-Xylulose <=> ADP + D-Xylulose 5-phosphate (R01639, EC 2.7.1.17). Catalysed by xylulokinase: 105769396.
